# O-Antigen nucleotide sugar biosynthesis - Chlamydia trachomatis RC-J/943
KEGG pathway ctcj00541
Organism: Chlamydia trachomatis RC-J/943 (Prokaryotes > Bacteria > Chlamydiota > Chlamydia)
Projected from a reference pathway through KEGG orthologs, so not all of it need apply to this organism.
Class: Metabolism > Glycan biosynthesis and metabolism

[Reactions]
  N-Acetyl-alpha-D-glucosamine 1-phosphate => UDP-N-acetyl-alpha-D-glucosamine. UTP + N-Acetyl-alpha-D-glucosamine 1-phosphate <=> Diphosphate + UDP-N-acetyl-alpha-D-glucosamine (R00416, EC 2.7.7.23). Catalysed by bifunctional UDP-N-acetylglucosamine pyrophosphorylase / glucosamine-1-phosphate N-acetyltransferase: CTRC943_03310.

[Other genes on the map]
  CTRC943_01510: phosphoglucomutase [K01840; EC 5.4.2.8]
